Valine, leucine, and isoleucine metabolism in Cutibacterium acnes TypeIA2 P acn33
Subsystem of AGORA2 Cutibacterium acnes TypeIA2 P acn33, a genome-scale metabolic model of Cutibacterium acnes TypeIA2 P acn33, version 2.01. It holds 32 reactions and 26 genes.

reaction | equation | compartment | EC | gene rule | PMID
3MEBCOADH: 3-methylbutanoyl-CoA:enzyme N6-(dihydrolipoyl)lysine | dihydrolipoamide + Isovaleryl-CoA <=> S-(2-Methylbutanoyl)-dihydrolipoamide + CoA | cytosol | 2.3.1.168 | TIA2EST2_RS03455 or TIA2EST2_RS10240 | -
2MEBCOADH: (S)-2-methylbutanoyl-CoA:enzyme N6-(dihydrolipoyl)lysine S-(2-methylbutanoyl)transferase | 2-methylbutanoyl-CoA(4-) + dihydrolipoamide <=> S-(2-Methylbutanoyl)-dihydrolipoamide + CoA | cytosol | 2.3.1.168 | TIA2EST2_RS03455 or TIA2EST2_RS10240 | -
ACOADH2: acyl-CoA dehydrogenase (Isobutiryl-CoA) | 2 isobutyryl-CoA(4-) + O2 => 2 2-Methylprop-2-enoyl-CoA + 2 H2O | cytosol | 1.3.8.1 | TIA2EST2_RS10925 | -
ALAM: (2S)-alpha-Leucine 2,3-aminomutase | L-leucine <=> (3R)-beta-Leucine | cytosol | - | TIA2EST2_RS09540 or WP_002515532.1 or WP_002520105.1 or TIA2EST2_RS04435 | -
DHLCOALT: 2-methylpropanoyl-coa[c]:enzyme N6-(dihydrolipoyl)lysine | dihydrolipoamide + isobutyryl-CoA(4-) <=> S-(2-Methylpropanoyl)-dihydrolipoamide + CoA | cytosol | 2.3.1.168 | TIA2EST2_RS10240 or TIA2EST2_RS03455 | -
ILETA: Isoleucine Transaminase | 2-Oxoglutarate + L-isoleucine <=> 3-methyl-2-oxopentanoate + L-glutamate | cytosol | 2.6.1.42 | 1114966.3.1412_18.peg | -
OIVD3: 2-oxoisovalerate dehydrogenase (acylating; 3-methyl-2-oxopentanoate) | 3-methyl-2-oxopentanoate + CoA + NAD+ => 2-methylbutanoyl-CoA(4-) + CO2 + NADH | cytosol | 1.2.1.25 | - | -
ACOAD20: (S)-2-methylbutanoyl-CoA:oxygen 2,3-oxidoreductase | 2 2-methylbutanoyl-CoA(4-) + O2 => 2 2-methylcrotonoyl-CoA(4-) + 2 H2O | cytosol | 1.3.8.1 | TIA2EST2_RS10925 | -
LEUTA: Leucine Transaminase | 2-Oxoglutarate + L-leucine <=> 4-methyl-2-oxopentanoate + L-glutamate | cytosol | 2.6.1.42, 2.6.1.6, 2.6.1.67 | 1114966.3.1412_18.peg | -
VALTA: Valine Transaminase | 2-Oxoglutarate + L-valine <=> 3-methyl-2-oxobutanoate + L-glutamate | cytosol | 2.6.1.42, 2.6.1.6 | 1114966.3.1412_18.peg | -
3MOBS: 3-methyl-2-oxobutanoate synthase | 3-Carboxy-3-hydroxy-4-methylpentanoate + CoA + H+ <=> 3-methyl-2-oxobutanoate + Acetyl-CoA + H2O | cytosol | 2.3.3.13, 4.1.3.12 | 1114966.3.961.peg | -
IPMD2: (2R,3S)-3-methylmalate:NAD+ oxidoreductase | D-erythro-3-Methylmalate + NAD+ => 2-Oxobutanoate + CO2 + NADH | cytosol | - | 1114966.3.1414.peg | -
ACHBPL: (S)-2-Aceto-2-hydroxybutanoate pyruvate-lyase (carboxylating) | 2-Oxobutanoate + Hydroxy ethyl Thiamin diphosphate <=> (S)-2-Aceto-2-hydroxybutanoate + Thiamine diphosphate | cytosol | 2.2.1.6 | 1114966.3.1417_7.peg or 1114966.3.1418_6.peg | -
2AHBUTI: (S)-2-Aceto-2-hydroxybutanoate isomerase | (S)-2-Aceto-2-hydroxybutanoate <=> (R)-3-Hydroxy-3-methyl-2-oxopentanoate | cytosol | 1.1.1.86, 5.4.99.3 | (WP_002516503.1 or TIA2EST2_RS06810) or (TIA2EST2_RS06810 or WP_002516503.1) | -
23DHMPO: (R)-2,3-Dihydroxy-3-methylpentanoate:NADP+ oxidoreductase | (R)-2,3-Dihydroxy-3-methylpentanoate + NADP+ <=> (R)-3-Hydroxy-3-methyl-2-oxopentanoate + H+ + NADPH | cytosol | 1.1.1.86 | (WP_002516503.1 or TIA2EST2_RS06810) or (WP_002516503.1 or TIA2EST2_RS06810) | -
KARA2: ketol-acid reductoisomerase (2-Acetolactate) | (S)-2-Aceto-2-hydroxybutanoate + H+ + NADPH <=> (R)-2,3-Dihydroxy-3-methylpentanoate + NADP+ | cytosol | 1.1.1.86 | 1114966.3.1416.peg | -
ACLS_a: pyruvatethiamin diphosphate acetaldehydetransferase | H+ + Pyruvate + Thiamine diphosphate => CO2 + Hydroxy ethyl Thiamin diphosphate | cytosol | 2.2.1.6 | (TIA2EST2_RS06820 and unknown gene) or TIA2EST2_RS04850 or (TIA2EST2_RS10245 and TIA2EST2_RS10250) | -
ACLS_b: 2-Acetolactate pyruvate-lyase (carboxylating) | (S)-2-Acetolactate + Thiamine diphosphate <=> Hydroxy ethyl Thiamin diphosphate + Pyruvate | cytosol | 2.2.1.6 | 1114966.3.1417_7.peg or 1114966.3.1418_6.peg | -
LPAMS: Lipoamide synthase | S-Acetyldihydrolipoamide + Thiamine diphosphate => Hydroxy ethyl Thiamin diphosphate + lipoamide | cytosol | 1.2.4.1 | TIA2EST2_RS04850 or (TIA2EST2_RS10250 and TIA2EST2_RS10245) | -
IPMDr: 3-isopropylmalate dehydrogenase (EC 1.1.1.85) | 3-Carboxy-2-hydroxy-4-methylpentanoate + NAD+ <=> 3-Carboxy-4-methyl-2-oxopentanoate + H+ + NADH | cytosol | 1.1.1.85 | 1114966.3.1414.peg | -
OMCDC: 2-Oxo-4-methyl-3-carboxypentanoate decarboxylation | 3-Carboxy-4-methyl-2-oxopentanoate + H+ => 4-methyl-2-oxopentanoate + CO2 | cytosol | 1.1.1.85 | - | -
IPPMIa: 3-isopropylmalate dehydratase | 3-Carboxy-2-hydroxy-4-methylpentanoate <=> 2-Isopropylmaleate + H2O | cytosol | 4.2.1.33 | 1114966.3.1405_16.peg or 1114966.3.1406_15.peg or 1114966.3.1407_15.peg | -
IPPMIb: 2-isopropylmalate hydratase | 2-Isopropylmaleate + H2O <=> 3-Carboxy-3-hydroxy-4-methylpentanoate | cytosol | 4.2.1.33 | 1114966.3.1405_16.peg or 1114966.3.1406_15.peg or 1114966.3.1407_15.peg | -
KARA1: ketol-acid reductoisomerase (2,3-dihydroxy-3-methylbutanoate) | (R)-2,3-Dihydroxy-3-methylbutanoate + NADP+ <=> (S)-2-Acetolactate + H+ + NADPH | cytosol | 1.1.1.86 | 1114966.3.1416.peg | -
ALACI: (S)-2-Acetolactate isomerase | (S)-2-Acetolactate <=> 2-Oxo-3-hydroxyisovalerate | cytosol | 5.4.99.3, 1.1.1.86 | 1114966.3.1416.peg | -
KARA3: ketol-acid reductoisomerase (2,3-dihydroxy-3-methylbutanoate) | (R)-2,3-Dihydroxy-3-methylbutanoate + NADP+ <=> 2-Oxo-3-hydroxyisovalerate + H+ + NADPH | cytosol | 1.1.1.86 | 1114966.3.1416.peg | -
MMCD: Methylmalonyl Coenzyme A Decarboxylase | H+ + (S)-methylmalonyl-CoA(5-) => CO2 + Propanoyl-CoA | cytosol | 4.1.1.9 | - | -
MMCOAHL: (2R,3S)-2-methylmalyl-CoA hydro-lyase (2-methylfumaryl-CoA-forming) | L-erythro-3-Methylmalyl-CoA <=> H2O + H+ + Mesaconyl-CoA | cytosol | - | WP_002515985.1 | -
MMSAD1: methylmalonate-semialdehyde dehydrogenase | 2-methyl-3-oxopropanoate + CoA + NAD+ => CO2 + NADH + Propanoyl-CoA | cytosol | 1.2.1.27 | TIA2EST2_RS02240 | -
MMSAD2: methylmalonate-semialdehyde dehydrogenase (propanol) | CoA + NAD+ + Propanal => H+ + NADH + Propanoyl-CoA | cytosol | 1.2.1.27 | TIA2EST2_RS08580 | -
MMSAD3: methylmalonate-semialdehyde dehydrogenase (malonic semialdehyde) | CoA + 3-oxopropanoate + NAD+ => Acetyl-CoA + CO2 + NADH | cytosol | 1.2.1.27 | TIA2EST2_RS02240 | -
VALCL: L-Valine carboxy-lyase | H+ + L-valine <=> CO2 + Isobutylamine | cytosol | - | WP_002520241.1 | -

Genes: WP_002516503.1, TIA2EST2_RS06810, TIA2EST2_RS03455, TIA2EST2_RS10240, 1114966.3.961.peg, 1114966.3.1417_7.peg, 1114966.3.1418_6.peg, TIA2EST2_RS06820, TIA2EST2_RS04850, TIA2EST2_RS10245, TIA2EST2_RS10250, TIA2EST2_RS10925, 1114966.3.1416.peg, TIA2EST2_RS09540, WP_002515532.1, WP_002520105.1, TIA2EST2_RS04435, 1114966.3.1412_18.peg, 1114966.3.1414.peg, 1114966.3.1405_16.peg, 1114966.3.1406_15.peg, 1114966.3.1407_15.peg, WP_002515985.1, TIA2EST2_RS02240, TIA2EST2_RS08580, WP_002520241.1